One subsystem of AGORA2 Escherichia coli O104 H4 str ON2011, a genome-scale metabolic model of Escherichia coli O104 H4 str ON2011, version 2.01: 15 reactions and 23 genes.

1. 4-amino-5-hydroxymethyl-2-methylpyrimidine synthetase
   5-amino-1-(5-phospho-D-ribosyl)imidazole + H2O => 4-Amino-5-hydroxymethyl-2-methylpyrimidine + glycolaldehyde + 0.5 O2 + phosphate  (cytosol)
   Genes: O79_RS0124370

2. hydroxymethylpyrimidine kinase (ATP), EC 2.7.1.49
   4-Amino-5-hydroxymethyl-2-methylpyrimidine + ATP => 4-Amino-2-methyl-5-phosphomethylpyrimidine + ADP + H+  (cytosol)
   Genes: O79_RS0104440

3. phosphomethylpyrimidine kinase, EC 2.7.4.7
   4-Amino-2-methyl-5-phosphomethylpyrimidine + ATP => 2-Methyl-4-amino-5-hydroxymethylpyrimidine diphosphate + ADP  (cytosol)
   Genes: 1136218.3.910_18.peg

4. thiamine-phosphate diphosphorylase, EC 2.5.1.3
   2-Methyl-4-amino-5-hydroxymethylpyrimidine diphosphate + 4-Methyl-5-(2-phosphoethyl)-thiazole + H+ => Diphosphate + Thiamin monophosphate  (cytosol)
   Genes: O79_RS0124365

5. Thiamin Phosphatase, EC 3.1.3.1, 3.1.3.100, 3.1.3.2
   H2O + Thiamin monophosphate => phosphate + Thiamin  (cytosol)
   Genes: WP_001299673.1

6. thiamine kinase, EC 2.7.1.89
   ATP + Thiamin => ADP + H+ + Thiamin monophosphate  (cytosol)
   Genes: O79_RS0110385 or WP_001116554.1

7. thiamine-phosphate kinase, EC 2.7.4.16
   ATP + Thiamin monophosphate => ADP + Thiamine diphosphate  (cytosol)
   Genes: WP_000742107.1 or O79_RS0114905

8. Thiamine-phosphate diphosphorylase
   2-Methyl-4-amino-5-hydroxymethylpyrimidine diphosphate + 4-Methyl-5-[2-(phosphonooxy)ethyl]-1,3-thiazole-2-carboxylate + 2 H+ <=> CO2 + Diphosphate + Thiamin monophosphate  (cytosol)
   Genes: 1136218.3.4913_5.peg

9. thiaminase, EC 3.5.99.2
   H2O + Thiamin => 4-Amino-5-hydroxymethyl-2-methylpyrimidine + 4-Methyl-5-(2-hydroxyethyl)-thiazole + H+  (cytosol)
   Genes: O79_RS0113715 or WP_000766907.1 or WP_001237072.1

10. hydroxyethylthiazole kinase, EC 2.7.1.50
   4-Methyl-5-(2-hydroxyethyl)-thiazole + ATP => 4-Methyl-5-(2-phosphoethyl)-thiazole + ADP + H+  (cytosol)
   Genes: O79_RS0104435 or WP_001195605.1

11. 4-amino-2-methyl-5-phosphomethylpyrimidine synthetase
   5-amino-1-(5-phospho-D-ribosyl)imidazole + H2O + NAD+ => 4-Amino-2-methyl-5-phosphomethylpyrimidine + 2 Formate + 3 H+ + NADH  (cytosol)

12. 4-amino-2-methyl-5-phosphomethylpyrimidine synthetase
   5-amino-1-(5-phospho-D-ribosyl)imidazole + S-Adenosyl-L-methionine => 4-Amino-2-methyl-5-phosphomethylpyrimidine + carbon monoxide + 5-Deoxyadenosine + Formate + 2 H+ + L-methionine  (cytosol)
   Genes: 1136218.3.4914_16.peg

13. tRNA uracil 4-sulfurtransferase
   Adenylyl-[ThiS protein] + S-sulfanylcysteine-[IscS protein] + NADPH <=> AMP + HS-[IscS protein] + NADP+ + Thiocarboxy-[ThiS protein]  (cytosol)
   Genes: 1136218.3.2987_21.peg

14. Thiazole synthase
   1-deoxy-D-xylulose 5-phosphate + Iminoglycine + Thiocarboxy-[ThiS protein] <=> 2-[(2R,5Z)-2-Carboxy-4-methylthiazol-5(2H)-ylidene]ethyl phosphate + 2 H2O + H+ + [ThiS protein]  (cytosol)
   Genes: 1136218.3.4910.peg

15. thiazole phosphate synthesis
   ATP + L-cysteine + 1-deoxy-D-xylulose 5-phosphate + L-tyrosine => 4-Hydroxy-benzyl alcohol + 4-Methyl-5-(2-phosphoethyl)-thiazole + L-alanine + AMP + CO2 + H2O + H+ + Diphosphate  (cytosol)
   Genes: O79_RS0124360 and unknown gene and WP_000144575.1 and (WP_001166230.1 or O79_RS0124355) and unknown gene and O79_RS0124350

Subsystem: Thiamine metabolism